Fatty acid biosynthesis in Homo sapiens
Subsystem of blankName (saracardoso/Metabolic_Models), a genome-scale metabolic model of Homo sapiens. It holds 62 reactions and 22 genes.

1. MAR00709, EC 3.1.2.2, 3.1.2.22
   H2O + palmitoyl-CoA -> CoA + H+ + palmitate  (peroxisome)
   Genes: ACOT7 or ACOT2 or PPT1 or BAAT or ACOT4 or ACOT1 or ACOT6 or PPT2 or EGFL8
   Evidence: PMID 10092594, 6151837
   KEGG R01274; MetaNetX MNXR99131 Closed in the default model.

2. MAR02172, EC 3.1.2.14, 3.1.2.21
   dodecanoyl-[ACP] + H2O -> [ACP] + H+ + lauric acid  (cytosol)
   Genes: OLAH or FASN
   KEGG R04014; MetaNetX MNXR108591 Closed in the default model.

3. MAR02150, EC 2.3.1.85
   [ACP] + acetyl-CoA -> acetyl-[ACP] + CoA  (cytosol)
   Genes: FASN
   Evidence: PMID 11750882, 4452359, 6137188, 7567999, 7834997, 8962082
   KEGG R01624; MetaNetX MNXR95376

4. MAR02151, EC 2.3.1.85, 2.3.1.39
   [ACP] + malonyl-CoA -> CoA + malonyl-[ACP]  (cytosol)
   Genes: MCAT or FASN
   Evidence: PMID 11750882, 12882974, 4452359, 6137188, 7567999, 7834997, 8962082
   KEGG R01626; MetaNetX MNXR101421

5. 3-Oxoacyl-Acp Synthase, Mitochondrial Polyunsaturated Fatty Acid Biosynthesis, EC 2.3.1.85
   H+ + hexadecanoyl-[ACP] + malonyl-[ACP] -> [ACP] + CO2 + 3-Oxostearoyl-ACP  (cytosol)
   Genes: OXSM
   Evidence: PMID 11750882, 4452359, 6137188, 7567999, 7834997, 8962082

6. Fatty Acid Synthase Polyunsaturated Fatty Acid Biosynthesis, EC 2.3.1.85
   H+ + NADPH + 3-Oxostearoyl-ACP -> NADP+ + 3-Hydroxystearoyl-ACP  (cytosol)
   Genes: FASN
   Evidence: PMID 11750882, 4452359, 6137188, 7567999, 7834997, 8962082

7. Fatty Acid Synthase Polyunsaturated Fatty Acid Biosynthesis, EC 2.3.1.85
   3-Hydroxystearoyl-ACP -> H2O + (2E)-Octadecenoyl-ACP  (cytosol)
   Genes: FASN
   Evidence: PMID 7567999

8. Fatty Acid Synthase Polyunsaturated Fatty Acid Biosynthesis, EC 2.3.1.85
   H+ + NADPH + (2E)-Octadecenoyl-ACP -> NADP+ + Stearoyl-ACP  (cytosol)
   Genes: FASN
   Evidence: PMID 7567999

9. Oleoyl-Acp Hydrolase, EC 2.3.1.85
   H2O + Stearoyl-ACP -> [ACP] + H+ + stearate  (cytosol)
   Genes: OLAH
   Evidence: PMID 7567999

10. MAR02177, EC 3.1.2.14, 2.3.1.85
   H2O + tetradecanoyl-[ACP] -> [ACP] + H+ + myristic acid  (cytosol)
   Genes: OLAH or FASN
   KEGG R08159; MetaNetX MNXR111736 Closed in the default model.

11. MAR02182, EC 3.1.2.14, 2.3.1.85
   H2O + hexadecanoyl-[ACP] -> [ACP] + H+ + palmitate  (cytosol)
   Genes: OLAH or FASN
   Evidence: PMID 7567999
   KEGG R01706; MetaNetX MNXR107135, MNXR99097 Closed in the default model.

12. Fas180, EC 2.7.1.91
   3 H+ + malonyl-CoA + 2 NADPH + palmitate -> CO2 + CoA + H2O + 2 NADP+ + stearate  (cytosol)
   Evidence: PMID 22041191
   MetaNetX MNXR99402 Closed in the default model.

13. MAR02248, EC 3.1.2.14, 2.3.1.85
   H2O + tridecanoyl-[ACP] -> [ACP] + H+ + tridecylic acid  (cytosol)
   Genes: OLAH or FASN

14. MAR02253, EC 3.1.2.14, 2.3.1.85
   H2O + pentadecanoyl-[ACP] -> [ACP] + H+ + pentadecylic acid  (cytosol)
   Genes: OLAH or FASN Closed in the default model.

15. MAR02258, EC 3.1.2.14, 2.3.1.85
   H2O + heptadecanoyl-[ACP] -> [ACP] + H+ + margaric acid  (cytosol)
   Genes: OLAH or FASN

16. Fatty Acyl Coenzyme A Desaturase (N-C18:2CoA -> N-C18:3CoA), EC 1.14.19.1
   H+ + linolenoyl-CoA + NADH + O2 -> (6Z,9Z,12Z,15Z)-octadecatetraenoyl-CoA + 2 H2O + NAD+  (cytosol)
   Genes: FADS2
   MetaNetX MNXR97241

17. Fatty-Acyl Coenzyme A Elongation (N-C20:4CoA), EC 2.3.1.86
   (6Z,9Z,12Z,15Z)-octadecatetraenoyl-CoA + 5 H+ + malonyl-CoA + 4 NADPH + O2 -> (8Z,11Z,14Z,17Z)-eicosatetraenoyl-CoA + CO2 + CoA + 3 H2O + 4 NADP+  (cytosol)
   Genes: ELOVL5 or ELOVL4 or ELOVL6 or ELOVL2
   Evidence: PMID 11138005, 15189125
   MetaNetX MNXR99220 Closed in the default model.

18. Fatty Acyl Coenzyme A Desaturase (N-C20:4CoA -> N-C20:5CoA), EC 1.14.19.1
   (8Z,11Z,14Z,17Z)-eicosatetraenoyl-CoA + H+ + NADH + O2 -> (5Z,8Z,11Z,14Z,17Z)-eicosapentaenoyl-CoA + 2 H2O + NAD+  (cytosol)
   Genes: FADS1
   MetaNetX MNXR97251 Closed in the default model.

19. Fatty-Acyl Coenzyme A Elongation (N-C20:5CoA), EC 2.3.1.86
   (5Z,8Z,11Z,14Z,17Z)-eicosapentaenoyl-CoA + 5 H+ + malonyl-CoA + 4 NADPH + O2 -> (7Z,10Z,13Z,16Z,19Z)-docosapentaenoyl-CoA + CO2 + CoA + 3 H2O + 4 NADP+  (cytosol)
   Genes: ELOVL5 or ELOVL4 or ELOVL6 or ELOVL2
   Evidence: PMID 11138005, 15189125
   MetaNetX MNXR99224 Closed in the default model.

20. Fatty Acyl Coenzyme A Desaturase (N-C18:2CoA -> N-C18:3CoA), EC 1.14.99.25
   H+ + linoleoyl-CoA + NADH + O2 -> gamma-linolenoyl-CoA + 2 H2O + NAD+  (cytosol)
   Genes: FADS2 or FADS1
   MetaNetX MNXR97249 Closed in the default model.

21. Fatty-Acyl Coenzyme A Elongation (N-C18:3CoA), EC 2.3.1.86
   gamma-linolenoyl-CoA + 5 H+ + malonyl-CoA + 4 NADPH + O2 -> CO2 + CoA + dihomo-gamma-linolenoyl-CoA + 3 H2O + 4 NADP+  (cytosol)
   Genes: ELOVL5 or ELOVL4 or ELOVL6 or ELOVL2
   Evidence: PMID 11138005, 15189125
   MetaNetX MNXR99218 Closed in the default model.

22. Fatty Acyl Coenzyme A Desaturase (N-C20:3CoA -> N-C20:4CoA), EC 1.14.19.1
   dihomo-gamma-linolenoyl-CoA + H+ + NADH + O2 -> arachidonyl-CoA + 2 H2O + NAD+  (cytosol)
   Genes: FADS1
   MetaNetX MNXR97250 Closed in the default model.

23. Fatty-Acyl Coenzyme A Elongation (N-C20:4CoA), EC 2.3.1.86
   arachidonyl-CoA + 5 H+ + malonyl-CoA + 4 NADPH + O2 -> (7Z,10Z,13Z,16Z)-docosatetraenoyl-CoA + CO2 + CoA + 3 H2O + 4 NADP+  (cytosol)
   Genes: ELOVL5 or ELOVL4 or ELOVL6 or ELOVL2
   Evidence: PMID 11138005, 15189125
   MetaNetX MNXR99222 Closed in the default model.

24. Fatty Acyl Coenzyme A Desaturase (N-C22:4CoA -> N-C22:5CoA), EC 1.14.19.1
   H+ + NADH + O2 + (7Z,10Z,13Z,16Z)-docosatetraenoyl-CoA -> (4Z,7Z,10Z,13Z,16Z)-docosapentaenoyl-CoA + 2 H2O + NAD+  (peroxisome)
   MetaNetX MNXR97252 Closed in the default model.

25. Fatty Acyl Coenzyme A Desaturase (N-C22:5CoA -> N-C22:6CoA), EC 1.14.19.1
   H+ + NADH + O2 + (7Z,10Z,13Z,16Z,19Z)-docosapentaenoyl-CoA -> (4Z,7Z,10Z,13Z,16Z,19Z)-docosahexaenoyl-CoA + 2 H2O + NAD+  (peroxisome)
   MetaNetX MNXR97253

26. Fatty Acyl Coenzyme A Synthase (N-C8:0CoA), Lumped Reaction, EC 2.3.1.86
   acetyl-CoA + 9 H+ + 3 malonyl-CoA + 6 NADPH -> 3 CO2 + 3 CoA + 3 H2O + 6 NADP+ + octanoyl-CoA  (cytosol)
   Genes: FASN
   Evidence: PMID 11756679, 15507492, 2669958
   MetaNetX MNXR99415

27. Fatty Acyl Coenzyme A Synthase (N-C10:0CoA), EC 2.3.1.86
   3 H+ + malonyl-CoA + 2 NADPH + octanoyl-CoA -> CO2 + CoA + decanoyl-CoA + H2O + 2 NADP+  (cytosol)
   Evidence: PMID 11756679, 15507492, 2669958
   MetaNetX MNXR99385 Closed in the default model.

28. Fatty-Acyl Coenzyme A Synthase (N-C12:0CoA), EC 2.3.1.86
   decanoyl-CoA + 3 H+ + malonyl-CoA + 2 NADPH -> CO2 + CoA + H2O + lauroyl-CoA + 2 NADP+  (cytosol)
   Evidence: PMID 11756679, 15507492
   MetaNetX MNXR99389 Closed in the default model.

29. Fatty-Acyl Coenzyme A Synthase (N-C14:0CoA), EC 2.3.1.86
   3 H+ + lauroyl-CoA + malonyl-CoA + 2 NADPH -> CO2 + CoA + H2O + myristoyl-CoA + 2 NADP+  (cytosol)
   Evidence: PMID 11756679, 15507492, 2669958
   MetaNetX MNXR99393 Closed in the default model.

30. Fatty-Acyl Coenzyme A Synthase (N-C16:0CoA), EC 2.3.1.86
   3 H+ + malonyl-CoA + myristoyl-CoA + 2 NADPH -> CO2 + CoA + H2O + 2 NADP+ + palmitoyl-CoA  (cytosol)
   Evidence: PMID 11756679, 15507492, 2669958
   MetaNetX MNXR99399 Closed in the default model.

31. Palmitoyl Coenzyme A Desaturase (N-C16:0CoA -> N-C16:1CoA), EC 1.14.19.1
   H+ + NADH + O2 + palmitoyl-CoA -> 2 H2O + NAD+ + palmitoleoyl-CoA  (cytosol)
   Genes: SCD
   Evidence: PMID 14967823
   MetaNetX MNXR97239

32. RE3241C, EC 2.3.1.16
   H+ + malonyl-CoA + palmitoleoyl-CoA -> CO2 + CoA + 3-Oxo-Cis-9-Octadecenoyl Coenzyme A  (cytosol)
   Genes: ELOVL5 or ELOVL4 or ELOVL6 or ELOVL2
   Evidence: PMID 10970790
   MetaNetX MNXR103846 Closed in the default model.

33. RE3242C, EC 2.3.1.16
   H+ + NADPH + 3-Oxo-Cis-9-Octadecenoyl Coenzyme A -> NADP+ + 3(S)-Hydroxy-Cis-9-Octadecenoyl Coenzyme A  (cytosol)
   Evidence: PMID 10970790
   MetaNetX MNXR103847 Closed in the default model.

34. RE3243C, EC 4.2.1.17
   3(S)-Hydroxy-Cis-9-Octadecenoyl Coenzyme A -> H2O + Trans,Cis-2,9-Octadecadienoyl Coenzyme A  (cytosol)
   Evidence: PMID 10970790, 11567032, 2114179
   MetaNetX MNXR103848 Closed in the default model.

35. RE3244C, EC 5.1.99.4
   H+ + NADPH + Trans,Cis-2,9-Octadecadienoyl Coenzyme A -> NADP+ + oleoyl-CoA  (cytosol)
   Evidence: PMID 10970790
   MetaNetX MNXR103849 Closed in the default model.

36. Fatty Acyl Coenzyme A Desaturase (N-C18:1CoA -> N-C18:2CoA), EC 1.14.99.25
   H+ + NADH + O2 + oleoyl-CoA -> (6Z,9Z)-octadecadienoyl-CoA + 2 H2O + NAD+  (cytosol)
   Genes: FADS2
   MetaNetX MNXR97246

37. Fatty-Acyl Coenzyme A Synthase (N-C18:0CoA), EC 2.3.1.86
   3 H+ + malonyl-CoA + 2 NADPH + palmitoyl-CoA -> CO2 + CoA + H2O + 2 NADP+ + stearoyl-CoA  (cytosol)
   Evidence: PMID 11756679, 15507492, 2669958
   MetaNetX MNXR99405 Closed in the default model.

38. Stearoyl Coenzyme A Desaturase (N-C18:0CoA -> N-C18:1CoA), EC 1.14.19.1
   H+ + NADH + O2 + stearoyl-CoA -> 2 H2O + NAD+ + oleoyl-CoA  (cytosol)
   Genes: SCD
   Evidence: PMID 14967823
   MetaNetX MNXR97243

39. Stearoyl Coenzyme A Desaturase (N-C18:0CoA -> N-C18:1CoA), EC 1.14.19.1
   H+ + NADH + O2 + stearoyl-CoA -> 2 H2O + NAD+ + 11-Octadecenoyl Coenzyme A  (cytosol)
   Genes: SCD
   Evidence: PMID 14967823
   MetaNetX MNXR97244

40. Fatty Acyl Coenzyme A Desaturase (N-C18:1CoA -> N-C18:2CoA), EC 1.14.19.1
   H+ + NADH + O2 + 11-Octadecenoyl Coenzyme A -> (6Z,9Z)-octadecadienoyl-CoA + 2 H2O + NAD+  (cytosol)
   Genes: FADS2
   MetaNetX MNXR97247

41. Stearoyl Coenzyme A Desaturase (N-C18:0CoA -> N-C18:1CoA), EC 1.14.19.1
   H+ + NADH + O2 + stearoyl-CoA -> (2E)-octadecenoyl-CoA + 2 H2O + NAD+  (cytosol)
   Genes: SCD
   Evidence: PMID 14967823
   MetaNetX MNXR97245

42. Fatty Acyl Coenzyme A Desaturase (N-C18:1CoA -> N-C18:2CoA), EC 1.14.99.25
   (2E)-octadecenoyl-CoA + H+ + NADH + O2 -> (6Z,9Z)-octadecadienoyl-CoA + 2 H2O + NAD+  (cytosol)
   Genes: FADS2
   MetaNetX MNXR97248

43. Desaturation of Myristic Acid to 9-Tetradecenoic Acid, EC 1.14.19.1
   H+ + myristoyl-CoA + NADH + O2 -> 2 H2O + NAD+ + Tetradecenoyl Coenzyme A (N-C14:1)  (cytosol)
   Genes: FADS2

44. B-Ketoacyl Synthetase (Palmitate, N-C16:0), EC 2.3.1.85
   acetyl-CoA + 20 H+ + 7 malonyl-CoA + 14 NADPH -> 7 CO2 + 8 CoA + 6 H2O + 14 NADP+ + palmitate  (cytosol)
   Evidence: PMID 11756679, 15507492, 2669958
   MetaNetX MNXR100924 Closed in the default model.

45. (3R)-3-Hydroxytetradecanoyl-[Acyl-Carrier-Protein]:NADP+ Oxidoreductase Fatty Acid Biosynthesis, EC 2.3.1.85
   HMA + NADP+ -> 3-oxotetradecanoyl-[ACP] + H+ + NADPH  (cytosol)
   Genes: FASN
   Evidence: PMID 11750882, 4452359, 6137188, 7567999, 7834997, 8962082

46. RE0569E
   H+ + malonyl-CoA + eicosanoyl-CoA -> CO2 + CoA + 3-oxodocosanoyl-CoA  (extracellular)
   Genes: LOXL2
   Evidence: PMID 10479480
   Rhea 35328, 35327; MetaNetX MNXR103454 Closed in the default model.

47. RE3241R, EC 2.3.1.16
   H+ + malonyl-CoA + palmitoleoyl-CoA -> CO2 + CoA + 3-Oxo-Cis-9-Octadecenoyl Coenzyme A  (endoplasmic reticulum)
   Genes: ELOVL5 or ELOVL1 or ELOVL6 or ELOVL2
   Evidence: PMID 10970790
   MetaNetX MNXR103846 Closed in the default model.

48. RE3242R, EC 4.2.1.17
   H+ + NADPH + 3-Oxo-Cis-9-Octadecenoyl Coenzyme A -> NADP+ + 3(S)-Hydroxy-Cis-9-Octadecenoyl Coenzyme A  (endoplasmic reticulum)
   Genes: ELOVL1
   Evidence: PMID 10970790
   MetaNetX MNXR103847 Closed in the default model.

49. RE3243R, EC 4.2.1.17
   3(S)-Hydroxy-Cis-9-Octadecenoyl Coenzyme A -> H2O + Trans,Cis-2,9-Octadecadienoyl Coenzyme A  (endoplasmic reticulum)
   Genes: ELOVL1
   Evidence: PMID 10970790, 11567032, 2114179
   MetaNetX MNXR103848 Closed in the default model.

50. RE3244R
   H+ + NADPH + Trans,Cis-2,9-Octadecadienoyl Coenzyme A -> NADP+ + oleoyl-CoA  (endoplasmic reticulum)
   Genes: ELOVL1
   Evidence: PMID 10970790
   MetaNetX MNXR103849 Closed in the default model.

51. RE3224R
   H+ + malonyl-CoA + oleoyl-CoA -> CO2 + CoA + 3-oxo-11-cis-eicosenoyl-CoA  (endoplasmic reticulum)
   Genes: ELOVL5 or ELOVL1 or ELOVL6 or ELOVL2
   Evidence: PMID 10970790
   MetaNetX MNXR103830 Closed in the default model.

52. RE3227R
   H+ + NADPH + 3-oxo-11-cis-eicosenoyl-CoA -> NADP+ + 3(S)-hydroxy-11-cis-eicosenoyl-CoA  (endoplasmic reticulum)
   Genes: ELOVL1
   Evidence: PMID 10970790
   MetaNetX MNXR103833 Closed in the default model.

53. RE3228R
   3(S)-hydroxy-11-cis-eicosenoyl-CoA -> H2O + trans,cis-2,11-eicosadienoyl-CoA  (endoplasmic reticulum)
   Genes: ELOVL1
   Evidence: PMID 10970790
   MetaNetX MNXR103834 Closed in the default model.

54. RE3229R
   H+ + NADPH + trans,cis-2,11-eicosadienoyl-CoA -> (11Z)-eicosenoyl-CoA + NADP+  (endoplasmic reticulum)
   Genes: ELOVL1
   Evidence: PMID 10970790
   MetaNetX MNXR103835 Closed in the default model.

55. RE3225R
   (11Z)-eicosenoyl-CoA + H+ + malonyl-CoA -> CO2 + CoA + 3-oxo-13cis-docosenoyl-CoA  (endoplasmic reticulum)
   Genes: ELOVL5 or ELOVL1 or ELOVL6 or ELOVL2
   Evidence: PMID 10970790
   MetaNetX MNXR103831 Closed in the default model.

56. RE3230R
   H+ + NADPH + 3-oxo-13cis-docosenoyl-CoA -> NADP+ + 3(S)-hydroxy-13-cis-docosenoyl-CoA  (endoplasmic reticulum)
   Genes: ELOVL1
   Evidence: PMID 10970790
   MetaNetX MNXR103836 Closed in the default model.

57. RE3231R
   3(S)-hydroxy-13-cis-docosenoyl-CoA -> H2O + trans,cis-2,13-docosadienoyl-CoA  (endoplasmic reticulum)
   Genes: ELOVL1
   Evidence: PMID 10970790
   MetaNetX MNXR103837 Closed in the default model.

58. RE3232R
   H+ + NADPH + trans,cis-2,13-docosadienoyl-CoA -> (13Z)-docosenoyl-CoA + NADP+  (endoplasmic reticulum)
   Genes: ELOVL1
   Evidence: PMID 10970790
   MetaNetX MNXR103838 Closed in the default model.

59. RE3226R
   (13Z)-docosenoyl-CoA + H+ + malonyl-CoA -> CO2 + CoA + 3-oxo-cis-15-tetracosaenoyl-CoA  (endoplasmic reticulum)
   Genes: ELOVL5 or ELOVL1 or ELOVL6 or ELOVL2
   Evidence: PMID 10970790
   MetaNetX MNXR103832 Closed in the default model.

60. RE3234R, EC 1.1.1.35
   H+ + NADPH + 3-oxo-cis-15-tetracosaenoyl-CoA -> NADP+ + 3(S)-hydroxy-cis-15-tetracosaenoyl-CoA  (endoplasmic reticulum)
   Genes: ELOVL1
   Evidence: PMID 10970790
   MetaNetX MNXR103840 Closed in the default model.

61. RE3235R, EC 1.1.1.35
   3(S)-hydroxy-cis-15-tetracosaenoyl-CoA -> H2O + trans,cis-2,15-tetracosadienoyl-CoA  (endoplasmic reticulum)
   Genes: ELOVL1
   Evidence: PMID 10970790
   MetaNetX MNXR103841 Closed in the default model.

62. RE3236R
   H+ + NADPH + trans,cis-2,15-tetracosadienoyl-CoA -> (15Z)-tetracosenoyl-CoA + NADP+  (endoplasmic reticulum)
   Genes: ELOVL1
   Evidence: PMID 10970790
   MetaNetX MNXR103842 Closed in the default model.

Genes: ACOT7, ACOT2, PPT1, BAAT, ACOT4, ACOT1, ACOT6, PPT2, EGFL8, FASN, MCAT, OLAH, SCD, FADS2, FADS1, ELOVL5, ELOVL4, ELOVL6, ELOVL2, OXSM, LOXL2, ELOVL1